Generic genome-scale metabolic model of Homo sapiens (QuantitativeBiology/ai-hackathon-humangem): Oxidative phosphorylation
Organism: Homo sapiens
10 reactions and 101 genes.

1. diphosphate phosphohydrolase (MAR03975), EC 3.6.1.1
   H2O + PPi => H+ + 2 Pi  (endoplasmic reticulum)
   Genes: LHPP or PPA2 or PRUNE1 or PPA1
   Evidence: PMID 10542310, 16300924

2. diphosphate phosphohydrolase (MAR03977), EC 3.6.1.1
   H2O + PPi => H+ + 2 Pi  (cytosol)
   Genes: LHPP or PPA2 or PRUNE1 or PPA1
   Evidence: PMID 10542310, 16300924

3. diphosphate phosphohydrolase (MAR03979), EC 3.6.1.1
   H2O + PPi => H+ + 2 Pi  (peroxisome)
   Genes: LHPP or PPA2 or PRUNE1 or PPA1
   Evidence: PMID 10542310, 16300924

4. electron-transferring-flavoprotein dehydrogenase (ubiquinone) (MAR06911), EC 1.5.5.1
   FADH2 + ubiquinone <=> FAD + ubiquinol  (mitochondria)
   Genes: ETFB and ETFA and ETFDH
   Evidence: PMID 34428349

5. diphosphate phosphohydrolase (MAR06912), EC 3.6.1.1
   H2O + PPi => H+ + 2 Pi  (mitochondria)
   Genes: LHPP or PPA2 or PRUNE1 or PPA1
   Evidence: PMID 10542310, 16300924

6. ATP phosphohydrolase (MAR06916), EC 7.1.2.2
   ADP [mitochondria] + 3 H+ [inner mitochondria] + Pi [mitochondria] => ATP [mitochondria] + 2 H+ [mitochondria] + H2O [mitochondria]
   Genes: ATP5F1D and ATP5F1B and ATP5PB and ATP5F1E and ATP5MC2 and ATP5F1A and ATP5MC3 and ATP5PF and ATP5MJ and ATP5MC1 and ATP5F1C and ATP5MG and ATP5PD and ATP5ME and ATP5MK and MT-ATP6 and MT-ATP8 and ATP5MF and ATP5PO and ATP5MGL and ATP5F1EP2
   Evidence: PMID 2687158

7. NADH:ubiquinone oxidoreductase (MAR06921), EC 7.1.1.2
   5 H+ [mitochondria] + NADH [mitochondria] + ubiquinone [mitochondria] => 4 H+ [inner mitochondria] + NAD+ [mitochondria] + ubiquinol [mitochondria]
   Genes: NDUFAB1 and NDUFS1 and NDUFB4 and NDUFB2 and NDUFB7 and NDUFC1 and NDUFS8 and NDUFS7 and NDUFB3 and NDUFA8 and NDUFA1 and NDUFA5 and NDUFA10 and NDUFA2 and NDUFB5 and NDUFA9 and NDUFB10 and NDUFS6 and NDUFB11 and NDUFB9 and NDUFC2 and NDUFS2 and NDUFV3 and NDUFS4 and NDUFB6 and NDUFB8 and NDUFV1 and NDUFS5 and NDUFA3 and NDUFA11 and NDUFV2 and NDUFB1 and NDUFA12 and NDUFA6 and NDUFA13 and COXFA4 and MT-ND6 and MT-ND2 and MT-ND5 and MT-ND3 and MT-ND4 and MT-ND1 and MT-ND4L and NDUFS3 and NDUFA7
   Evidence: PMID 27626371, 12611891

8. ferrocytochrome-c:oxygen oxidoreductase (MAR06914), EC 7.1.1.9
   4 ferrocytochrome C [mitochondria] + 8 H+ [mitochondria] + O2 [mitochondria] => 4 ferricytochrome C [mitochondria] + 4 H+ [inner mitochondria] + 2 H2O [mitochondria]
   Genes: MT-CO1 and MT-CO2 and MT-CO3 and (COX4I1 or COX4I2) and COX5A and COX5B and (COX6A1 or COX6A2) and (COX6B1 or COX6B2) and COX6C and (COX7A1 or COX7A2) and COX7B and COX7B2 and COX7C and COX8A and COXFA4
   Evidence: PMID 3030416

9. ubiquinol:ferricytochrome-c oxidoreductase (MAR06918), EC 7.1.1.8
   2 ferricytochrome C [mitochondria] + 2 H+ [mitochondria] + ubiquinol [mitochondria] => 2 ferrocytochrome C [mitochondria] + 4 H+ [inner mitochondria] + ubiquinone [mitochondria]
   Genes: UQCRC1 and UQCR11 and UQCRC2 and UQCRB and UQCRQ and UQCRFS1 and UQCRH and CYC1 and UQCR10 and MT-CYB
   Evidence: PMID 459885

10. CYOOm3i (MAR13081), EC 7.1.1.9
   4 ferrocytochrome C [mitochondria] + 7.92 H+ [mitochondria] + O2 [mitochondria] => 4 ferricytochrome C [mitochondria] + 4 H+ [inner mitochondria] + 1.96 H2O [mitochondria] + 0.02 O2- [mitochondria]
   Genes: MT-CO1 and MT-CO2 and MT-CO3 and (COX4I1 or COX4I2) and COX5A and COX5B and (COX6A1 or COX6A2) and (COX6B1 or COX6B2) and COX6C and (COX7A1 or COX7A2) and COX7B and COX7B2 and COX7C and COX8A and COXFA4
   Note: This is ROS version of Complex IV, and blocked by default Closed in the default model.